One subsystem of Path2Models BMID000000140676, a genome-scale metabolic model of Pyrolobus fumarii (strain DSM 11204 / 1A): 21 reactions and 30 genes.
The model assigns no subsystems; reactions are grouped by the KEGG pathway of their KEGG reaction, so a group may be only a fragment of its pathway. Arrows are two-way because the pipeline did not curate directions.

- D-fructofuranose 1,6-bisphosphate(4-) <-> D-glyceraldehyde 3-phosphate + glycerone phosphate in the intracellular. D-fructose-1,6-bisphosphate D-glyceraldehyde-3-phosphate-lyase (glycerone-phosphate-forming) (EC 4.1.2.13), encoded by fbp [Pyrfu_1765].
- H2O + D-fructofuranose 1,6-bisphosphate(4-) <-> beta-D-fructofuranose 6-phosphate(2-) + phosphate in the intracellular. D-Fructose-1,6-bisphosphate 1-phosphohydrolase (EC 3.1.3.11), encoded by fbp [Pyrfu_1765].
- beta-D-fructofuranose 6-phosphate(2-) <-> D-arabino-hex-3-ulose 6-phosphate(2-) in the intracellular. D-arabino-hex-3-ulose-6-phosphate isomerase (EC 5.3.1.27), encoded by hxlB [Pyrfu_0251] or MetaCyc_GHUY_269_MONOMER.
- D-ribulose 5-phosphate(2-) + formaldehyde <-> D-arabino-hex-3-ulose 6-phosphate(2-) in the intracellular. D-arabino-hex-3-ulose-6-phosphate formaldehyde-lyase (D-ribulose-5-phosphate-forming) (EC 4.1.2.-, 4.1.2.43), encoded by PYRFU_RS03170 [Pyrfu_0648].
- H(+) + D-fructofuranose 1,6-bisphosphate(4-) + ADP <-> ATP + beta-D-fructofuranose 6-phosphate(2-) in the intracellular. ATP:D-fructose-6-phosphate 1-phosphotransferase (EC 2.7.1.11), encoded by fbp [Pyrfu_1765].
- diphosphate(3-) + AMP + acetyl-CoA(4-) <-> CoA + acetate + ATP in the intracellular. Acetate:CoA ligase (AMP-forming) (EC 6.2.1.1), encoded by acs [Pyrfu_0975] or PYRFU_RS06930 [Pyrfu_1411] or MetaCyc_GHUY_1012_MONOMER.
- H2O + O-phospho-L-serine <-> L-serine + phosphate in the intracellular. O-phospho-L-serine phosphohydrolase (EC 3.1.3.2, 3.1.3.26, 3.1.3.3, 3.1.3.8), encoded by PYRFU_RS00375 [Pyrfu_0073].
- (6R)-5,10-methylenetetrahydrofolate + H2O + glycine <-> L-serine + (6S)-5,6,7,8-tetrahydrofolate in the intracellular. 5,10-Methylenetetrahydrofolate:glycine hydroxymethyltransferase (EC 2.1.2.1), encoded by glyA [Pyrfu_1499] or gcvT [Pyrfu_0999] or MetaCyc_GHUY_1543_MONOMER.
- H2O + glycine + 5,10-methylenetetrahydromethanopterin(3-) <-> L-serine + 5,6,7,8-tetrahydromethanopterin(3-) in the intracellular. 5,10-methylenetetrahydromethanopterin:glycine hydroxymethyltransferase (EC 2.1.2.-, 2.1.2.1), encoded by glyA [Pyrfu_1499].
- L-serine + glyoxylate <-> glycine + 3-hydroxypyruvate in the intracellular. L-Serine:glyoxylate aminotransferase (EC 2.6.1.45), encoded by glyA [Pyrfu_1499].
- H(+) + oxaloacetate + phosphate <-> CO(2) + H2O + phosphoenolpyruvate in the intracellular. phosphate:oxaloacetate carboxy-lyase (adding phosphate;phosphoenolpyruvate-forming) (EC 4.1.1.31), encoded by ppcA [Pyrfu_0849].
- H(+) + CO(2) + reduced ferredoxin + acetyl-CoA(4-) <-> CoA + oxidized ferredoxin + pyruvate in the intracellular. pyruvate:ferredoxin 2-oxidoreductase (CoA-acetylating) (EC 1.2.7.-, 1.2.7.1), encoded by porB [Pyrfu_0708] or PYRFU_RS03495 [Pyrfu_0709] or PYRFU_RS03500 [Pyrfu_0710] or PYRFU_RS03505 [Pyrfu_0711] or PYRFU_RS05690 [Pyrfu_1144] or MetaCyc_GHUY_739_MONOMER or MetaCyc_GHUY_740_MONOMER or MetaCyc_GHUY_1312_MONOMER.
- H2O + pyruvate + ATP <-> 2 H(+) + AMP + phosphoenolpyruvate + phosphate in the intracellular. ATP:pyruvate,water phosphotransferase (EC 2.7.9.2), encoded by ppsA [Pyrfu_0863] or MetaCyc_GHUY_897_MONOMER.
- H2O + phosphoenolpyruvate <-> 2-phospho-D-glycerate in the intracellular. 2-phospho-D-glycerate hydro-lyase (phosphoenolpyruvate-forming) (EC 4.2.1.11), encoded by eno [Pyrfu_1940] or MetaCyc_GHUY_1990_MONOMER.
- 3-phospho-D-glycerate <-> 2-phospho-D-glycerate in the intracellular. 2-Phospho-D-glycerate 2,3-phosphomutase (EC 5.4.2.1, 5.4.2.4), encoded by PYRFU_RS07590 [Pyrfu_1542] or MetaCyc_GHUY_1586_MONOMER.
- H(+) + 2-phospho-D-glycerate + ADP <-> D-glycerate + ATP in the intracellular. ATP:(R)-glycerate 2-phosphotransferase (EC 2.7.1.165, 2.7.1.31), no gene assigned.
- formate + NAD(+) <-> NADH(2-) + CO(2) in the intracellular. Formate:NAD+ oxidoreductase (EC 1.2.1.2), encoded by PYRFU_RS03670 [Pyrfu_0745].
- formate + NADP(+) <-> CO(2) + NADPH in the intracellular. formate:NADP+ oxidoreductase (EC 1.2.1.2, 1.2.1.43), encoded by PYRFU_RS03670 [Pyrfu_0745].
- H(+) + NADH(2-) + oxaloacetate <-> NAD(+) + (S)-malate in the intracellular. (S)-malate:NAD+ oxidoreductase (EC 1.1.1.299, 1.1.1.37, 1.1.1.38), encoded by PYRFU_RS03110 [Pyrfu_0636].
- H(+) + NADH(2-) + 3-phospho-hydroxypyruvate <-> 3-phospho-D-glycerate + NAD(+) in the intracellular. 3-Phospho-D-glycerate:NAD+ 2-oxidoreductase (EC 1.1.1.95), encoded by PYRFU_RS03400 [Pyrfu_0690].
- methanophenazine + coenzyme M + Coenzyme B <-> CoM-S-S-CoB(4-) + dihydromethanophenazine in the intracellular. Coenzyme B:coenzyme M:methanophenazine oxidoreductase (EC 1.8.98.1), encoded by PYRFU_RS06265 [Pyrfu_1279].

Genes: fbp, eno, MetaCyc_GHUY_1990_MONOMER, PYRFU_RS07590, MetaCyc_GHUY_1586_MONOMER, porB, PYRFU_RS03495, PYRFU_RS03500, PYRFU_RS03505, PYRFU_RS05690, MetaCyc_GHUY_739_MONOMER, MetaCyc_GHUY_740_MONOMER, MetaCyc_GHUY_1312_MONOMER, acs, PYRFU_RS06930, MetaCyc_GHUY_1012_MONOMER, PYRFU_RS03110, PYRFU_RS03170, hxlB, MetaCyc_GHUY_269_MONOMER, PYRFU_RS03400, PYRFU_RS00375, glyA, gcvT, MetaCyc_GHUY_1543_MONOMER, ppcA, ppsA, MetaCyc_GHUY_897_MONOMER, PYRFU_RS03670, PYRFU_RS06265

Subsystem: Methane metabolism